AGORA 1.03 Clostridium bifermentans ATCC 19299: Glycolysis/gluconeogenesis
Organism: Clostridium bifermentans ATCC 19299
31 reactions and 38 genes.

1. 6-phospho-beta-glucosidase (6PHBG), EC 3.2.1.86
   H2O + Salicin 6-phosphate → 2-(Hydroxymethyl)phenol + D-Glucose 6-phosphate  (cytosol)
   Genes: g.208271.CDS.2383 or g.208271.CDS.368

2. alpha-D-Glucose 6-phosphate ketol-isomerase (G6PI), EC 5.1.3.15, 5.3.1.9
   D-Glucose 6-phosphate ⇌ beta-D-glucose 6-phosphate  (cytosol)
   Genes: g.208271.CDS.2351

3. beta-D-Glucose 6-phosphate ketol-isomerase (G6PI3), EC 5.3.1.9
   beta-D-glucose 6-phosphate ⇌ D-Fructose 6-phosphate  (cytosol)
   Genes: g.208271.CDS.2351

4. Phosphofructokinase (PFK), EC 2.7.1.11
   ATP + D-Fructose 6-phosphate → ADP + D-Fructose 1,6-bisphosphate + H+  (cytosol)
   Genes: g.208271.CDS.2038 or (g.208271.CDS.248 or g.208271.CDS.852)

5. Fructose-Bisphosphate Aldolase (FBA), EC 4.1.2.13
   D-Fructose 1,6-bisphosphate ⇌ Dihydroxyacetone phosphate + Glyceraldehyde 3-phosphate  (cytosol)
   Genes: g.208271.CDS.413

6. Triose-Phosphate Isomerase (TPI), EC 5.3.1.1
   Dihydroxyacetone phosphate ⇌ Glyceraldehyde 3-phosphate  (cytosol)
   Genes: g.208271.CDS.2724

7. Glyceraldehyde-3-Phosphate Dehydrogenase (GAPD), EC 1.2.1.12, 1.2.1.59
   Glyceraldehyde 3-phosphate + NAD+ + phosphate ⇌ 3-Phospho-D-glyceroyl phosphate + H+ + NADH  (cytosol)
   Genes: g.208271.CDS.2540 or g.208271.CDS.1635

8. Diphosphoglyceromutase (DPGM), EC 5.4.2.4
   3-Phospho-D-glyceroyl phosphate ⇌ 2,3-bisphosphonato-D-glycerate(5-) + H+  (cytosol)
   Genes: g.208271.CDS.2554 or g.208271.CDS.1132

9. Phosphoglycerate Kinase (PGK), EC 2.7.2.3
   3-Phospho-D-glycerate + ATP ⇌ 3-Phospho-D-glyceroyl phosphate + ADP  (cytosol)
   Genes: g.208271.CDS.2091 or (g.208271.CDS.1553 or g.208271.CDS.711)

10. Fructose-Bisphosphatase (FBP), EC 3.1.3.11
   D-Fructose 1,6-bisphosphate + H2O → D-Fructose 6-phosphate + phosphate  (cytosol)
   Genes: g.208271.CDS.2030 or g.208271.CDS.1912 or g.208271.CDS.210

11. Glucose-6-Phosphate Isomerase (PGI), EC 5.3.1.9
   D-Glucose 6-phosphate ⇌ D-Fructose 6-phosphate  (cytosol)
   Genes: g.208271.CDS.2351

12. Phosphoglucomutase (PGMT), EC 5.4.2.2, 5.4.2.5, 5.4.2.8
   D-Glucose 1-phosphate ⇌ D-Glucose 6-phosphate  (cytosol)

13. Salicin 6 phosphate glucohydrolase (6PHBG2)
   H2O + Salicin 6-phosphate → 2-(Hydroxymethyl)phenol + beta-D-glucose 6-phosphate  (cytosol)
   Genes: (g.208271.CDS.2383 or g.208271.CDS.368) or (g.208271.CDS.368 or g.208271.CDS.2383)

14. Arbutin 6-phosphate glucohydrolase (AB6PGH), EC 3.2.1.86
   Arbutin 6-phosphate + H2O → D-Glucose 6-phosphate + Hydroquinone  (cytosol)
   Genes: g.208271.CDS.2383 or g.208271.CDS.368

15. Arbutin 6-phosphate glucohydrolase (AB6PGH2)
   Arbutin 6-phosphate + H2O → beta-D-glucose 6-phosphate + Hydroquinone  (cytosol)
   Genes: (g.208271.CDS.368 or g.208271.CDS.2383) or (g.208271.CDS.368 or g.208271.CDS.2383)

16. alcohol dehydrogenase (ethanol) (ALCD2x), EC 1.1.1.1, 1.1.1.71
   ethanol + NAD+ ⇌ acetaldehyde + H+ + NADH  (cytosol)
   Genes: (g.208271.CDS.3301 or g.208271.CDS.1306 or g.208271.CDS.3314 or g.208271.CDS.758) or (g.208271.CDS.758 or g.208271.CDS.3314 or g.208271.CDS.1306 or g.208271.CDS.3301)

17. Aldehyde Dehydrogenase (Acetaldehyde, NAD) (ALDD2x), EC 1.2.1.3, 1.2.1.5
   acetaldehyde + H2O + NAD+ → acetate + 2 H+ + NADH  (cytosol)
   Genes: g.208271.CDS.787

18. 6-phospho-beta-glucosidase (BGLA1)
   6-Phospho-beta-D-glucosyl-(1,4)-D-glucose + H2O → D-Glucose 6-phosphate + D-glucose  (cytosol)
   Genes: (g.208271.CDS.368 or g.208271.CDS.2383) or (g.208271.CDS.2383 or g.208271.CDS.368)

19. aldose 1-epimerase (glucose), reversible (GALM1r)
   beta D-glucose ⇌ D-glucose  (cytosol)
   Genes: g.208271.CDS.2880

20. Hexokinase (D-Glucose:ATP) (HEX1), EC 2.7.1.1, 2.7.1.2
   ATP + D-glucose → ADP + D-Glucose 6-phosphate + H+  (cytosol)
   Genes: g.208271.CDS.2320

21. Enolase (ENO), EC 4.2.1.11
   D-Glycerate 2-phosphate ⇌ H2O + Phosphoenolpyruvate  (cytosol)
   Genes: g.208271.CDS.2747

22. Pyruvate Kinase (PYK), EC 2.7.1.40
   ADP + H+ + Phosphoenolpyruvate → ATP + pyruvate  (cytosol)
   Genes: g.208271.CDS.2656 or g.208271.CDS.2908

23. L-Lactate Dehydrogenase (LDH_L), EC 1.1.1.27
   (S)-lactate + NAD+ ⇌ H+ + NADH + pyruvate  (cytosol)
   Genes: g.208271.CDS.2083 or g.208271.CDS.2083

24. Pyruvate,phosphate dikinase. (PPDK), EC 2.7.9.1
   ATP + phosphate + pyruvate → AMP + H+ + Phosphoenolpyruvate + Diphosphate  (cytosol)
   Genes: g.208271.CDS.1431

25. fructose-1-phosphate kinase (FRUK), EC 2.7.1.56
   ATP + D-Fructose 1-phosphate → ADP + D-Fructose 1,6-bisphosphate + H+  (cytosol)
   Genes: (g.208271.CDS.994 and g.208271.CDS.1482) or g.208271.CDS.2336

26. glucose-1-phosphate adenylyltransferase (GLGC), EC 2.7.7.27
   ATP + D-Glucose 1-phosphate + H+ → ADP alpha-D-glucoside(2-) + Diphosphate  (cytosol)
   Genes: g.208271.CDS.338 and g.208271.CDS.493

27. ATPD-glucose 6-phosphotransferase (HEXb)
   ATP + beta D-glucose → ADP + beta-D-glucose 6-phosphate + H+  (cytosol)
   Genes: g.208271.CDS.2320

28. pyruvate dehydrogenase (dihydrolipoamide dehydrogenase) (PDHc)
   dihydrolipoamide + NAD+ → H+ + lipoamide + NADH  (cytosol)
   Genes: g.208271.CDS.965

29. Phosphoenolpyruvate Carboxykinase (GTP) (PEPCK)
   GTP + Oxaloacetate → CO2 + GDP + Phosphoenolpyruvate  (cytosol)
   Genes: g.208271.CDS.2829

30. Phosphofructokinase (PFK_2), EC 2.7.1.11, 2.7.1.144, 2.7.1.56
   ATP + D-Tagatose 6-phosphate → ADP + H+ + D-Tagatose 1,6-biphosphate  (cytosol)
   Genes: (g.208271.CDS.994 and g.208271.CDS.1482) or g.208271.CDS.2038 or (g.208271.CDS.852 or g.208271.CDS.248) or g.208271.CDS.2336

31. Phosphoglycerate Mutase (PGM), EC 5.4.2.1, 5.4.2.11, 5.4.2.12
   D-Glycerate 2-phosphate ⇌ 3-Phospho-D-glycerate  (cytosol)
   Genes: g.208271.CDS.2556

Genes: g.208271.CDS.2383, g.208271.CDS.368, g.208271.CDS.3301, g.208271.CDS.1306, g.208271.CDS.3314, g.208271.CDS.758, g.208271.CDS.787, g.208271.CDS.2554, g.208271.CDS.1132, g.208271.CDS.2747, g.208271.CDS.413, g.208271.CDS.2030, g.208271.CDS.1912, g.208271.CDS.210, g.208271.CDS.994, g.208271.CDS.1482, g.208271.CDS.2336, g.208271.CDS.2351, g.208271.CDS.2880, g.208271.CDS.2540, g.208271.CDS.1635, g.208271.CDS.338, g.208271.CDS.493, g.208271.CDS.2320, g.208271.CDS.2083, g.208271.CDS.965, g.208271.CDS.2829, g.208271.CDS.2038, g.208271.CDS.248, g.208271.CDS.852, g.208271.CDS.2091, g.208271.CDS.1553, g.208271.CDS.711, g.208271.CDS.2556, g.208271.CDS.1431, g.208271.CDS.2656, g.208271.CDS.2908, g.208271.CDS.2724